Vitamin B12 metabolism in Lactobacillus paracasei Zhang
Subsystem of AGORA2 Lactobacillus paracasei Zhang, a genome-scale metabolic model of Lactobacillus paracasei Zhang, version 2.01. It holds 14 reactions and 5 genes.
Reactions are grouped by the subsystem they have in other AGORA2 strains.

- ATP + Cobinamide + H+ <=> Adenosyl cobinamide + triphosphate(5-) in the cytoplasm. Cobinamide adenyltransferase (EC 2.5.1.17), no gene assigned. MetaNetX MNXR81868.
- adenosyl-cobyric acid + 1-Aminopropan-2-ol <=> Adenosyl cobinamide + H2O in the cytoplasm. adenosylcobinamide amidohydrolase (EC 3.5.1.90), encoded by WP_013245431.1. MetaNetX MNXR81558.
- Adenosyl cobinamide + ATP => Adenosyl cobinamide phosphate + ADP + H+ in the cytoplasm. Adenosyl cobinamide kinase (EC 2.7.1.156), no gene assigned. MetaNetX MNXR81559.
- Adenosyl cobinamide phosphate + GTP + H+ => Adenosine-GDP-cobinamide + Diphosphate in the cytoplasm. Adenosyl cobinamide phosphate guanyltransferase (EC 2.7.1.156), no gene assigned. MetaNetX MNXR356.
- Adenosine-GDP-cobinamide + N1-(alpha-D-ribosyl)-5,6-dimethylbenzimidazole => Adenosylcobalamin + GMP + H+ in the cytoplasm. Adenosylcobalamin 5-phosphate synthase (EC 3.1.3.73), no gene assigned. MetaNetX MNXR81563.
- 2 ATP + 2 L-glutamine + 2 H2O + Hydrogenobyrinate => 2 ADP + 2 L-glutamate + 2 H+ + Hydrogenobyrinate a,c diamide + 2 phosphate in the cytoplasm. Coenzyme B12 biosynthesis/Uroporphyrinogen III to Coenzyme B12, encoded by WP_003578547.1. MetaNetX MNXR34129.
- 2 S-Adenosyl-L-methionine + Coproporphyrinogen III => 2 CO2 + 2 5-Deoxyadenosine + 2 L-methionine + Protoporphyrinogen IX in the cytoplasm. Oxygen Independent coproporphyrinogen-III oxidase (EC 1.3.99.22), encoded by LCAZH_RS07455. MetaNetX MNXR1273.
- 3 Fumarate + Protoporphyrinogen IX => Protoporphyrin + 3 Succinate in the cytoplasm. protoporphyrinogen oxidase (anaerobic) (EC 1.3.3.4), no gene assigned. MetaNetX MNXR69778.
- ATP + Cob(I)yrinate a,c diamide + H+ => Adenosyl cobyrinate diamide + triphosphate(5-) in the cytoplasm. cob(I)yrinic acid a,c-diamide adenosyltransferase (EC 2.5.1.17), encoded by 498216.5.2125_31.peg. MetaNetX MNXR82082.
- Adenosyl cobyrinate diamide + 4 ATP + 4 L-glutamine + 4 H2O => adenosyl-cobyric acid + 4 ADP + 4 L-glutamate + 4 H+ + 4 phosphate in the cytoplasm. adenosylcobyric acid synthase (glutamine-hydrolysing) (EC 6.3.5.10), encoded by 498216.5.221.peg. MetaNetX MNXR81554.
- N1-(5-Phospho-alpha-D-ribosyl)-5,6-dimethylbenzimidazole + H2O => phosphate + N1-(alpha-D-ribosyl)-5,6-dimethylbenzimidazole in the cytoplasm. alpha-ribazole 5-phosphate phosphatase (EC 3.1.3.-), no gene assigned. MetaNetX MNXR4671.
- 2 S-Adenosyl-L-methionine + Uroporphyrinogen III => 2 S-Adenosyl-L-homocysteine + dihydrosirohydrochlorin + H+ in the cytoplasm. uroporphyrinogen methyltransferase (EC 2.1.1.107), no gene assigned. MetaNetX MNXR5286.
- dihydrosirohydrochlorin + NAD+ => H+ + NADH + sirohydrochlorin in the cytoplasm. sirohydrochlorin dehydrogenase (NAD) (EC 1.3.1.76, 2.1.1.107), no gene assigned. MetaNetX MNXR69898.
- Fe2+ + sirohydrochlorin => 3 H+ + Siroheme in the cytoplasm. sirohydrochlorin ferrochelatase (EC 2.1.1.107, 1.3.1.76, 4.99.1.4), no gene assigned. MetaNetX MNXR69900.

Genes: WP_013245431.1, 498216.5.221.peg, WP_003578547.1, LCAZH_RS07455, 498216.5.2125_31.peg